Escherichia_31 (cgj-tang/MAMBO_MCMC_run): Streptomycin biosynthesis
Organism: Escherichia coli 042
6 reactions and 5 genes.
The model file names no subsystems; reactions are grouped by the subsystem or pathway that their identifiers have in BiGG, VMH, KEGG or MetaCyc, so a group may be only a fragment of its pathway.

- Glucose-1-phosphate + TTP <-> PPi + dTDPglucose in the cytosol_0. dTTP:alpha-D-glucose-1-phosphate thymidylyltransferase (EC 2.7.7.24), encoded by (fig|216592.3.peg.417) or (fig|216592.3.peg.4316).
- dTDPglucose -> H2O + dTDP-4-oxo-6-deoxy-D-glucose in the cytosol_0. dTDPglucose 4,6-hydro-lyase (EC 4.2.1.46), encoded by fig|216592.3.peg.4315.
- dTDP-4-oxo-6-deoxy-D-glucose -> dTDP-4-oxo-L-rhamnose in the cytosol_0. dTDP-4-dehydro-6-deoxy-D-glucose 3,5-epimerase (EC 5.1.3.13), encoded by unknown gene.
- NADPH + H+ + dTDP-4-oxo-L-rhamnose -> NADP + dTDP-rhamnose in the cytosol_0. dTDP-6-deoxy-L-mannose:NADP+ 4-oxidoreductase (EC 1.1.1.133), encoded by unknown gene.
- H2O + Inositol 3-phosphate -> Phosphate + L-Inositol in the cytosol_0. 1D myo Inositol 3 phosphate phosphohydrolase (EC 3.1.3.25), encoded by fig|216592.3.peg.2866.
- ATP + D-Glucose <-> ADP + H+ + D-glucose-6-phosphate in the cytosol_0. ATP:D-glucose 6-phosphotransferase (EC 2.7.1.1, 2.7.1.2), encoded by fig|216592.3.peg.2727.